One subsystem of 863372.38 (emmamglass/ProbioticsAndWomensHealth), a genome-scale metabolic model of Herbaspirillum huttiense: 17 reactions and 25 genes.
The model file names no subsystems; reactions are grouped by the subsystem or pathway that their identifiers have in BiGG, VMH, KEGG or MetaCyc, so a group may be only a fragment of its pathway.
Gene identifiers with a prefix, such as hhf:E2K99_10900, appear to be sequence matches in KEGG and can belong to other species.

1. rxn07473, EC 1.1.1.305
   NAD + UDPglucuronate → UDP-L-Ara4O + NADH + CO2  (cytosol)
   Genes: hhf:E2K99_10900

2. rxn07474, EC 2.6.1.87, 2.6.1.92
   L-Glutamate + UDP-L-Ara4O ⇌ UDP-L-Ara4N + 2-Oxoglutarate  (cytosol)
   Genes: hfr:G5S34_11415 or arg:QT11_C0001G0506

3. rxn07475, EC 2.1.2.13
   10-Formyltetrahydrofolate + UDP-L-Ara4N ⇌ UDP-L-Ara4FN + Tetrahydrofolate + H+  (cytosol)
   Genes: hhf:E2K99_10900

4. Udp-4-Deoxy-4-Formamido-L-Arabinose:Undecaprenyl-Phosphate 4-Deoxy-4-Formamido-L-Arabinosyltransferase, EC 2.4.2.-, 2.7.8.30
   H+ + Undecaprenylphosphate + UDP-L-Ara4FN ⇌ Undecaprenyl phosphate alpha-L-Ara4FN + UDP  (cytosol)
   Genes: mfun:GXM21_11515 or hhf:E2K99_10910

5. N-Acetyl-D-glucosamine-6-phosphate amidohydrolase, EC 3.5.1.25
   N-Acetyl-D-glucosamine 6-phosphate + H2O ⇌ Acetate + D-Glucosamine phosphate  (cytosol)
   Genes: hhf:E2K99_23965

6. Phosphoglucosamine Mutase, EC 5.4.2.10
   D-Glucosamine phosphate ⇌ D-Glucosamine1-phosphate  (cytosol)
   Genes: hhf:E2K99_06940

7. Glucosamine-1-Phosphate N-Acetyltransferase, EC 2.3.1.157
   D-Glucosamine1-phosphate + Acetyl-CoA → CoA + H+ + N-Acetyl-D-glucosamine1-phosphate  (cytosol)
   Genes: synk:KR100_07965 or hdn:Hden_1648 or hhf:E2K99_22980

8. Udp-N-Acetylglucosamine Diphosphorylase, EC 2.7.7.23
   N-Acetyl-D-glucosamine1-phosphate + UTP ⇌ PPi + UDP-N-acetylglucosamine  (cytosol)
   Genes: synk:KR100_07965 or hdn:Hden_1648 or hhf:E2K99_22980

9. Phosphoenolpyruvate:Udp-N-Acetyl-D-Glucosamine 1-Carboxyvinyl-Transferase, EC 2.5.1.7
   UDP-N-acetylglucosamine + Phosphoenolpyruvate → UDP-N-acetylglucosamine enolpyruvate + Phosphate  (cytosol)
   Genes: hhf:E2K99_23705 or kfl:Kfla_2498 or bcv:Bcav_3260 or hhf:E2K99_21225 or mpli:E1742_16830

10. UDP-N-acetylmuramate:NADP+ oxidoreductase, EC 1.1.1.158, 1.3.1.98
   NADP + UDP-MurNAc ⇌ NADPH + H+ + UDP-N-acetylglucosamine enolpyruvate  (cytosol)
   Genes: hhf:E2K99_07185

11. UDP-N-acetylmuramate:NADP+ oxidoreductase, EC 1.1.1.158, 1.3.1.98
   UDP-MurNAc + NAD ⇌ NADH + H+ + UDP-N-acetylglucosamine enolpyruvate  (cytosol)
   Genes: hhf:E2K99_07185

12. UDP-N-acetyl-D-glucosamine 2-epimerase, EC 5.1.3.14
   UDP-N-acetylglucosamine ⇌ UDP-N-acetyl-D-mannosamine  (cytosol)
   Genes: hhf:E2K99_02685 or hhf:E2K99_14825

13. Atp:D-Glucosamine 6-Phosphotransferase, EC 2.7.1.1, 2.7.1.8
   GLUM + ATP ⇌ ADP + H+ + D-Glucosamine phosphate  (cytosol)
   Genes: hhf:E2K99_23960

14. chitobiose N-acetylglucosaminohydrolase, EC 3.2.1.52
   Chitobiose + H2O ⇌ 2 N-Acetyl-beta-D-glucosamine  (cytosol)
   Genes: aaxa:NCTC10138_00181 or hhf:E2K99_09890 or fls:GLV81_17580

15. CDPglucose 4,6-hydro-lyase, EC 4.2.1.45
   CDP-glucose → CDP-4-dehydro-6-deoxy-D-glucose + H2O  (cytosol)
   Genes: hhf:E2K99_22560 or hhf:E2K99_22970

16. CDP-4-dehydro-3,6-dideoxy-D-glucose:NAD+ 3-oxydoreductase, EC 1.17.1.1
   CDP-4-dehydro-3,6-dideoxy-D-glucose + H2O + NAD ⇌ NADH + H+ + CDP-4-dehydro-6-deoxy-D-glucose  (cytosol)
   Genes: hhf:E2K99_17265

17. CDP-4-dehydro-3,6-dideoxy-D-glucose:NADP+ 3-oxydoreductase, EC 1.17.1.1
   H2O + NADP + CDP-4-dehydro-3,6-dideoxy-D-glucose ⇌ NADPH + H+ + CDP-4-dehydro-6-deoxy-D-glucose  (cytosol)
   Genes: hhf:E2K99_17265

Genes: hhf:E2K99_10900, synk:KR100_07965, hdn:Hden_1648, hhf:E2K99_22980, hhf:E2K99_23965, hhf:E2K99_23705, kfl:Kfla_2498, bcv:Bcav_3260, hhf:E2K99_21225, mpli:E1742_16830, hhf:E2K99_02685, hhf:E2K99_14825, aaxa:NCTC10138_00181, hhf:E2K99_09890, fls:GLV81_17580, hhf:E2K99_06940, hhf:E2K99_22560, hhf:E2K99_22970, hhf:E2K99_17265, hhf:E2K99_07185, hhf:E2K99_23960, mfun:GXM21_11515, hhf:E2K99_10910, hfr:G5S34_11415, arg:QT11_C0001G0506

Subsystem: Amino sugar and nucleotide sugar metabolism